Quorum sensing - Leptotrichia sp. oral taxon 212
KEGG pathway leo02024
Organism: Leptotrichia sp. oral taxon 212 (Prokaryotes > Bacteria > Fusobacteriota > Leptotrichia)
The steps and any description are KEGG's general ones. This genome's genes are matched to them by orthology.
Only part of this genome's gene assignments is listed here.
Class: Cellular Processes > Cellular community - prokaryotes

Genes:
- AMK43_01680: anthranilate synthase subunit I [K01657; EC 4.1.3.27]
- AMK43_07850: AMP-dependent synthetase [K01897; EC 6.2.1.3]
- AMK43_10065: cell division protein FtsY [K03110]
